One subsystem of Path2Models BMID000000140669, a genome-scale metabolic model of Acaryochloris marina (strain MBIC 11017): 8 reactions and 23 genes.
The model assigns no subsystems; reactions are grouped by the KEGG pathway of their KEGG reaction, so a group may be only a fragment of its pathway. Arrows are two-way because the pipeline did not curate directions.

1. ATP:D-glucose 6-phosphotransferase, EC 2.7.1.1, 2.7.1.2
   H(+) + beta-D-glucose 6-phosphate(2-) + ADP <-> ATP + D-glucopyranose  (intracellular)
   Genes: AM1_0140 or AM1_2913

2. 1D-myo-inositol-3-phosphate lyase (isomerizing), EC 5.5.1.4
   beta-D-glucose 6-phosphate(2-) <-> 1D-myo-inositol 3-phosphate(2-)  (intracellular)
   Genes: AM1_0134 or MetaCyc_GCZJ_133_MONOMER

3. 1D-myo-Inositol 3-phosphate phosphohydrolase, EC 3.1.3.25
   H2O + 1D-myo-inositol 3-phosphate(2-) <-> myo-inositol + phosphate  (intracellular)
   Genes: AM1_0590 or AM1_3989 or MetaCyc_GCZJ_583_MONOMER or MetaCyc_GCZJ_3976_MONOMER or MetaCyc_GCZJ_5928_MONOMER

4. dTDP-6-deoxy-L-talose:NADP+ 4-oxidoreductase, EC 1.1.1.133, 1.1.1.134
   H(+) + dTDP-4-dehydro-6-deoxy-L-mannose(2-) + NADPH <-> NADP(+) + dTDP-6-deoxy-beta-L-mannose  (intracellular)
   Genes: AM1_0803 or AM1_4819 or MetaCyc_GCZJ_794_MONOMER

5. dTDP-4-dehydro-6-deoxy-D-glucose 3,5-epimerase, EC 5.1.3.13
   dTDP-4-dehydro-6-deoxy-L-mannose(2-) <-> dTDP-4-dehydro-6-deoxy-alpha-D-glucose  (intracellular)
   Genes: AM1_0403 or AM1_2190 or MetaCyc_GCZJ_397_MONOMER or MetaCyc_GCZJ_2180_MONOMER

6. dTDPglucose 4,6-hydro-lyase, EC 4.2.1.46
   H2O + dTDP-4-dehydro-6-deoxy-alpha-D-glucose <-> dTDP-alpha-D-glucose  (intracellular)
   Genes: AM1_0405 or AM1_2365 or MetaCyc_GCZJ_399_MONOMER or MetaCyc_GCZJ_2354_MONOMER

7. dTTP:alpha-D-glucose-1-phosphate thymidylyltransferase, EC 2.7.7.24, 2.7.7.33
   H(+) + diphosphate(3-) + dTDP-alpha-D-glucose <-> H(+) + dTTP(3-) + alpha-D-glucose 1-phosphate(2-)  (intracellular)
   Genes: AM1_0404 or MetaCyc_GCZJ_398_MONOMER

8. alpha-D-Glucose 1-phosphate 1,6-phosphomutase, EC 5.4.2.2, 5.4.2.5
   beta-D-glucose 6-phosphate(2-) <-> alpha-D-glucose 1-phosphate(2-)  (intracellular)
   Genes: AM1_5123

Subsystem: Streptomycin biosynthesis